Pathway: Terpenoid backbone biosynthesis - Lysobacter antibioticus 76
KEGG pathway lab00900
Organism: Lysobacter antibioticus 76 (Prokaryotes > Bacteria > other Gammaproteobacteria > Lysobacter)
Genes are placed on KEGG's reference pathway by orthology. The organism may not use every step.
Class: Metabolism > Metabolism of terpenoids and polyketides

Terpenoids, also known as isoprenoids, are a large class of natural products consisting of isoprene (C5) units. There are two biosynthetic pathways, the mevalonate pathway and the non-mevalonate pathway or the MEP/DOXP pathway, for the terpenoid building blocks: isopentenyl diphosphate (IPP) and dimethylallyl diphosphate (DMAPP). The action of prenyltransferases then generates higher-order building blocks: geranyl diphosphate (GPP), farsenyl diphosphate (FPP), and geranylgeranyl diphosphate (GGPP), which are the precursors of monoterpenoids (C10), sesquiterpenoids (C15), and diterpenoids (C20), respectively. Condensation of these building blocks gives rise to the precursors of sterols (C30) and carotenoids (C40). The MEP/DOXP pathway is absent in higher animals and fungi, but in green plants the MEP/DOXP and mevalonate pathways co-exist in separate cellular compartments. The MEP/DOXP pathway, operating in the plastids, is responsible for the formation of essential oil monoterpenes and linalyl acetate, some sesquiterpenes, diterpenes, and carotenoids and phytol. The mevalonate pathway, operating in the cytosol, gives rise to triterpenes, sterols, and most sesquiterpenes.

[C5 isoprenoid biosynthesis, non-mevalonate pathway (module M00096, complete in this genome)]
Step 1: D-Glyceraldehyde 3-phosphate + Pyruvate <=> 1-Deoxy-D-xylulose 5-phosphate. Pyruvate + D-Glyceraldehyde 3-phosphate <=> 1-Deoxy-D-xylulose 5-phosphate + CO2 (R05636, EC 2.2.1.7). Catalysed by 1-deoxy-D-xylulose-5-phosphate synthase: dxs (LA76x_1766).
Step 2: 1-Deoxy-D-xylulose 5-phosphate => 2-C-Methyl-D-erythritol 4-phosphate. 2-C-Methyl-D-erythritol 4-phosphate + NADP+ <=> 1-Deoxy-D-xylulose 5-phosphate + NADPH + H+ (R05688, EC 1.1.1.267). Catalysed by 1-deoxy-D-xylulose-5-phosphate reductoisomerase: dxr (LA76x_1917).
Step 3: 2-C-Methyl-D-erythritol 4-phosphate => 4-(Cytidine 5'-diphospho)-2-C-methyl-D-erythritol. 2-C-Methyl-D-erythritol 4-phosphate + CTP <=> 4-(Cytidine 5'-diphospho)-2-C-methyl-D-erythritol + Diphosphate (R05633, EC 2.7.7.60). Catalysed by 2-C-methyl-D-erythritol 4-phosphate cytidylyltransferase: ispD (LA76x_3702).
Step 4: 4-(Cytidine 5'-diphospho)-2-C-methyl-D-erythritol => 2-Phospho-4-(cytidine 5'-diphospho)-2-C-methyl-D-erythritol. 4-(Cytidine 5'-diphospho)-2-C-methyl-D-erythritol + ATP <=> 2-Phospho-4-(cytidine 5'-diphospho)-2-C-methyl-D-erythritol + ADP (R05634, EC 2.7.1.148). Catalysed by 4-diphosphocytidyl-2-C-methyl-D-erythritol kinase: ispE (LA76x_3955).
Step 5: 2-Phospho-4-(cytidine 5'-diphospho)-2-C-methyl-D-erythritol => 2-C-Methyl-D-erythritol 2,4-cyclodiphosphate. 2-Phospho-4-(cytidine 5'-diphospho)-2-C-methyl-D-erythritol <=> 2-C-Methyl-D-erythritol 2,4-cyclodiphosphate + CMP (R05637, EC 4.6.1.12). Catalysed by 2-C-methyl-D-erythritol 2,4-cyclodiphosphate synthase: ispF (LA76x_3700).
Step 6: 2-C-Methyl-D-erythritol 2,4-cyclodiphosphate => 1-Hydroxy-2-methyl-2-butenyl 4-diphosphate. 2-C-Methyl-D-erythritol 2,4-cyclodiphosphate + 2 Reduced ferredoxin <=> 1-Hydroxy-2-methyl-2-butenyl 4-diphosphate + H2O + 2 Oxidized ferredoxin (R08689, EC 1.17.7.1). Catalysed by (E)-4-hydroxy-3-methylbut-2-enyl-diphosphate synthase: ispG (LA76x_3457). Alternatively: 1-Hydroxy-2-methyl-2-butenyl 4-diphosphate + H2O + Oxidized flavodoxin <=> 2-C-Methyl-D-erythritol 2,4-cyclodiphosphate + Reduced flavodoxin (R10859, EC 1.17.7.3). Catalysed by (E)-4-hydroxy-3-methylbut-2-enyl-diphosphate synthase: ispG.
Step 7: 1-Hydroxy-2-methyl-2-butenyl 4-diphosphate => Isopentenyl diphosphate. 1-Hydroxy-2-methyl-2-butenyl 4-diphosphate + 2 Reduced ferredoxin + 2 H+ <=> Isopentenyl diphosphate + 2 Oxidized ferredoxin + H2O (R05884, EC 1.17.7.4). Catalysed by 4-hydroxy-3-methylbut-2-en-1-yl diphosphate reductase: ispH (LA76x_1992).
Step 8: Isopentenyl diphosphate <=> Dimethylallyl diphosphate (R01123, EC 5.3.3.2). Catalysed by isopentenyl-diphosphate Delta-isomerase: idi (LA76x_3415).

[C10-C20 isoprenoid biosynthesis, bacteria (module M00364, complete in this genome)]
Step 1: Dimethylallyl diphosphate + Isopentenyl diphosphate => Geranyl diphosphate. Dimethylallyl diphosphate + Isopentenyl diphosphate <=> Diphosphate + Geranyl diphosphate (R01658, EC 2.5.1.1). Catalysed by farnesyl diphosphate synthase: ispA (LA76x_1898).
Step 2: Geranyl diphosphate + Isopentenyl diphosphate => trans,trans-Farnesyl diphosphate. Geranyl diphosphate + Isopentenyl diphosphate <=> Diphosphate + trans,trans-Farnesyl diphosphate (R02003, EC 2.5.1.10). Catalysed by farnesyl diphosphate synthase: ispA.
Step 3: trans,trans-Farnesyl diphosphate + Isopentenyl diphosphate => Geranylgeranyl diphosphate. Reaction R02061. No gene is listed for this step.

[Further reactions]
- Acetyl-CoA <=> Acetoacetyl-CoA. 2 Acetyl-CoA <=> CoA + Acetoacetyl-CoA (R00238, EC 2.3.1.9). Catalysed by acetyl-CoA C-acetyltransferase: LA76x_3181, LA76x_4732.
- 1-Hydroxy-2-methyl-2-butenyl 4-diphosphate => Dimethylallyl diphosphate. Dimethylallyl diphosphate + 2 Oxidized ferredoxin + H2O <=> 1-Hydroxy-2-methyl-2-butenyl 4-diphosphate + 2 Reduced ferredoxin + 2 H+ (R08210, EC 1.17.7.4). Catalysed by 4-hydroxy-3-methylbut-2-en-1-yl diphosphate reductase: ispH.
- trans,trans-Farnesyl diphosphate => di-trans,poly-cis-Undecaprenyl diphosphate. trans,trans-Farnesyl diphosphate + 8 Isopentenyl diphosphate <=> di-trans,poly-cis-Undecaprenyl diphosphate + 8 Diphosphate (R06447, EC 2.5.1.31). Catalysed by undecaprenyl diphosphate synthase: uppS (LA76x_1919).
- trans,trans-Farnesyl diphosphate => all-trans-Octaprenyl diphosphate. trans,trans-Farnesyl diphosphate + 5 Isopentenyl diphosphate <=> all-trans-Octaprenyl diphosphate + 5 Diphosphate (R09248, EC 2.5.1.90). Catalysed by octaprenyl-diphosphate synthase: LA76x_1654.

[Compounds on the reference map, across all species]
Pyruvate; Acetyl-CoA; D-Glyceraldehyde 3-phosphate; Isopentenyl diphosphate; Dimethylallyl diphosphate; Acetoacetyl-CoA; Geranyl diphosphate; Geranylgeranyl diphosphate; (S)-3-Hydroxy-3-methylglutaryl-CoA; (R)-Mevalonate; trans,trans-Farnesyl diphosphate; (R)-5-Phosphomevalonate; (2E,6E)-Farnesol; (R)-5-Diphosphomevalonate; all-trans-Hexaprenyl diphosphate; cis-1,4-Polyisoprene; 2-trans,6-trans-Farnesal; all-trans-Nonaprenyl diphosphate; all-trans-Octaprenyl diphosphate; all-trans-Heptaprenyl diphosphate; Protein C-terminal S-farnesyl-L-cysteine; di-trans,poly-cis-Undecaprenyl diphosphate; Protein C-terminal S-farnesyl-L-cysteine methyl ester; Phytyl diphosphate; ditrans,polycis-Polyprenyl diphosphate; Polyprenol; 2-C-Methyl-D-erythritol 4-phosphate; 4-(Cytidine 5'-diphospho)-2-C-methyl-D-erythritol; 2-Phospho-4-(cytidine 5'-diphospho)-2-C-methyl-D-erythritol; 1-Deoxy-D-xylulose 5-phosphate; 2-C-Methyl-D-erythritol 2,4-cyclodiphosphate; 1-Hydroxy-2-methyl-2-butenyl 4-diphosphate; Isoprene; 2-cis,6-trans-Farnesyl diphosphate; all-trans-Decaprenyl diphosphate; trans,octacis-Decaprenyl diphosphate; Farnesylcysteine; 2-cis,6-cis-Farnesyl diphosphate; tritrans,heptacis-Undecaprenyl diphosphate; trans,polycis-Polyprenyl diphosphate; S-Farnesyl protein; trans,trans-Farnesyl phosphate; Isopentenyl phosphate; (R)-Mevalonate 3-phosphate; (R)-Mevalonate 3,5-bisphosphate; trans-Anhydromevalonate 5-phosphate

[Modules complete in this genome]
- C10-C20 isoprenoid biosynthesis, bacteria (M00364)
- C5 isoprenoid biosynthesis, non-mevalonate pathway (M00096)

[Related pathways]
- Glycolysis / Gluconeogenesis; Steroid biosynthesis; Ubiquinone and other terpenoid-quinone biosynthesis; Cysteine and methionine metabolism
